flavin biosynthesis I (bacteria and plants) in Oribacterium sp. P6A1
Subsystem of Oribacterium_sp._P6A1_[OrispP6A1_FD]-draft (thh32/MiMiC2), a genome-scale metabolic model of Oribacterium sp. P6A1. It holds 6 reactions and 4 genes.

- 3 H2O + GTP => PPi + 3 H+ + Formate + 2,5-Diamino-6-(5'-phosphoribosylamino)-4-pyrimidineone in the cytosol. GTP 7,8-8,9-dihydrolase (diphosphate-forming) (EC 3.5.4.25), encoded by scaffold00021_10002_11174.
- H2O + H+ + 2,5-Diamino-6-(5'-phosphoribosylamino)-4-pyrimidineone => NH3 + 5-Amino-6--5-phosphoribosylaminouracil in the cytosol. 2,5-Diamino-6-hydroxy-4-(5-phosphoribosylamino)-pyrimidine 2-aminohydrolase (EC 3.5.4.26), encoded by scaffold00021_7867_9111.
- NADP + 5-Amino-6--5-phosphoribitylaminouracil <=> H+ + NADPH + 5-Amino-6--5-phosphoribosylaminouracil in the cytosol. 5-amino-6-(5-phosphoribitylamino)uracil:NADP+ 1'-oxidoreductase (EC 1.1.1.193), encoded by scaffold00021_7867_9111.
- D-Ribulose5-phosphate => H+ + Formate + 3-4-dihydroxy-2-butanone4-phosphate in the cytosol. D-ribulose 5-phosphate formate-lyase (L-3,4-dihydroxybutan-2-one 4-phosphate-forming) (EC 4.1.99.12), encoded by scaffold00021_9993_10592.
- 4--1-D-Ribitylamino-5-aminouracil + 3-4-dihydroxy-2-butanone4-phosphate <=> 2 H2O + Phosphate + H+ + 6-7-Dimethyl-8--1-D-ribityllumazine in the cytosol. 5-amino-6-(D-ribitylamino)uracil butanedionetransferase (EC 2.5.1.78), encoded by scaffold00021_11496_11957.
- H2O + H+ + 2,5-diamino-6-ribitylamino-4(3H)-pyrimidinone 5'-phosphate => NH3 + 5-Amino-6--5-phosphoribitylaminouracil in the cytosol. 2,5-diamino-6-ribitylamino-4(3H)-pyrimidinone 5'-phosphate deaminase (EC 3.5.4.26), encoded by scaffold00021_7867_9111.

Genes: scaffold00021_10002_11174, scaffold00021_7867_9111, scaffold00021_11496_11957, scaffold00021_9993_10592